Folate Biosynthesis (SMP0450773)

Organism: Bacteroides sp. 9_1_42FAA
Category: Metabolite Pathway / Metabolic
Propagated by homology from SMP0000925

Summary:
The biosynthesis of folic acid begins as a product of purine nucleotides de novo biosynthesis pathway. Purine nucleotides are involved in a reaction with water through a GTP cyclohydrolase 1 protein complex, resulting in a hydrogen ion, formic acid and 7,8-dihydroneopterin 3-triphosphate. The latter compound is dephosphorylated through a dihydroneopterin triphosphate pyrophosphohydrolase resulting in the release of a pyrophosphate, hydrogen ion and 7,8-dihydroneopterin 3-phosphate. The latter product reacts with water spontaneously resulting in the release of a phosphate and a 7,8 -dihydroneopterin. 7,8 -dihydroneopterin reacts with a dihydroneopterin aldolase, releasing a glycoaldehyde and 6-hydroxymethyl-7,9-dihydropterin. Continuing, 6-hydroxymethyl-7,9-dihydropterin is phosphorylated with a ATP-driven 6-hydroxymethyl-7,8-dihydropterin pyrophosphokinase resulting in a (2-amino-4-hydroxy-7,8-dihydropteridin-6-yl)methyl diphosphate. Chorismate is metabolized by reacting with L-glutamine through a 4-amino-4-deoxychorismate synthase resulting in L-glutamic acid and 4-amino-4-deoxychorismate. The latter product is then catalyzed via an aminodeoxychorismate lyase resulting in pyruvic acid, hydrogen ion and p-aminobenzoic acid. (2-amino-4-hydroxy-7,8-dihydropteridin-6-yl)methyl diphosphate and p-aminobenzoic acid react with the help of a dihydropteroate synthase resulting in pyrophosphate and 7,8-dihydropteroic acid. This compound then reacts with L-glutamic acid through an ATP driven bifunctional folylpolyglutamate synthease / dihydrofolate synthease resulting in a 7,8-dihydrofolate monoglutamate. 7,8-dihydrofolate monoglutamate is then reduced via a NADPH mediated dihydrofolate reductase resulting in a tetrahydrofate which will continue and become a metabolite of the folate pathway